# De Novo Triacylglycerol Biosynthesis TG(10:0/19:0/i-13:0) (SMP0031843, PW032742)

Organism: Homo sapiens
Category: Metabolic

## Summary
A triglyceride (TG, triacylglycerol, TAG, or triacylglyceride) is an ester derived from glycerol and three fatty acids. Triglycerides are the main constituents of body fat in humans and other animals, as well as vegetable fat. They are also present in the blood to enable the bidirectional transference of adipose fat and blood glucose from the liver, and are a major component of human skin oils. (Wikipedia) De novo biosynthesis of triglycerides is also known as the phosphatidic acid pathway, and it is mainly associated with the liver and adipose tissue. All membrane-localized enzymes are coloured dark green in the image. First, dihydroxyacetone phosphate (or glycerone phosphate) from glycolysis is used by the cytosolic enzyme glycerol-3-phosphate dehydrogenase [NAD(+)] to synthesize sn-glycerol 3-phosphate. Second, the mitochondrial outer membrane enzyme glycerol-3-phosphate acyltransferase esterifies an acyl-group to the sn-1 position of sn-glycerol 3-phosphate to form 1-acyl-sn-glycerol 3-phosphate (lysophosphatidic acid or LPA). The next three steps are localized to the endoplasmic reticulum membrane. The enzyme 1-acyl-sn-glycerol-3-phosphate acyltransferase converts LPA into phosphatidic acid (1,2-diacyl-sn-glycerol 3-phosphate) by esterifying an acyl-group to the sn-2 position of the glycerol backbone. Next, magnesium-dependent phosphatidate phosphatase catalyzes the conversion of phosphatidic acid into diacylglycerol. Last, the enzyme diacylglycerol O-acyltransferase synthesizes triacylglycerol from diacylglycerol and a fatty acyl-CoA.

## Proteins
Glycerol-3-phosphate acyltransferase 1, mitochondrial (GPAM, Q9HCL2); Glycerol-3-phosphate dehydrogenase [NAD(+)], cytoplasmic (GPD1, P21695); 1-acyl-sn-glycerol-3-phosphate acyltransferase alpha (AGPAT1, Q99943); Diacylglycerol O-acyltransferase 1 (DGAT1, O75907); Phosphatidate phosphatase LPIN1 (LPIN1, Q14693)

## Metabolites
Coenzyme A; DG(10:0/19:0/0:0); Decanoyl-CoA; Dihydroxyacetone phosphate; Glycerol 3-phosphate; Hydrogen Ion; Isotridecanoyl-CoA; LPA(10:0/0:0); NAD; NADH; Nonadecanoyl-CoA; PA(10:0/19:0); Phosphate; TG(10:0/19:0/i-13:0); Water

## Reactions and transport
1. NADH + Dihydroxyacetone phosphate + Hydrogen Ion => NAD + Glycerol 3-phosphate; enzyme: Glycerol-3-phosphate dehydrogenase [NAD(+)], cytoplasmic (GPD1)
2. Decanoyl-CoA + Glycerol 3-phosphate => Coenzyme A + LPA(10:0/0:0); enzyme: Glycerol-3-phosphate acyltransferase 1, mitochondrial (GPAM)
3. Nonadecanoyl-CoA + LPA(10:0/0:0) => Coenzyme A + PA(10:0/19:0); enzyme: 1-acyl-sn-glycerol-3-phosphate acyltransferase alpha (AGPAT1)
4. Water + PA(10:0/19:0) => Phosphate + DG(10:0/19:0/0:0); enzyme: Phosphatidate phosphatase LPIN1 (LPIN1)
5. Isotridecanoyl-CoA + DG(10:0/19:0/0:0) => Coenzyme A + TG(10:0/19:0/i-13:0); enzyme: Diacylglycerol O-acyltransferase 1 (DGAT1)

## Linked pathways
Glycolysis via Dihydroxyacetone phosphate

## References
PMID 18238778, PMID 21873652, PMID 16214399, PMID 8944226, PMID 24549054, PMID 7772607, PMID 14702039, PMID 17974005